Path2Models BMID000000140867: Carbon fixation in photosynthetic organisms
Organism: Gluconobacter oxydans (strain 621H)
18 reactions and 27 genes.
The model assigns no subsystems; reactions are grouped by the KEGG pathway of their KEGG reaction, so a group may be only a fragment of its pathway. Arrows are two-way because the pipeline did not curate directions.

1. D-fructose-1,6-bisphosphate D-glyceraldehyde-3-phosphate-lyase (glycerone-phosphate-forming) (MNXR2184_i), EC 4.1.2.13
   D-fructofuranose 1,6-bisphosphate(4-) <-> D-glyceraldehyde 3-phosphate + glycerone phosphate  (intracellular)
   Genes: GOX0780 or GOX1540 or MetaCyc_GHB3_778_MONOMER or MetaCyc_GHB3_1538_MONOMER

2. D-glyceraldehyde-3-phosphate:NAD+ oxidoreductase (phosphorylating) (MNXR2549_i), EC 1.2.1.12, 1.2.1.13, 1.2.1.59
   H(+) + NADH(2-) + 3-phosphonato-D-glyceroyl phosphate(4-) <-> D-glyceraldehyde 3-phosphate + NAD(+) + phosphate  (intracellular)
   Genes: GOX0508 or MetaCyc_GHB3_506_MONOMER

3. D-glyceraldehyde-3-phosphate aldose-ketose-isomerase (MNXR5115_i), EC 5.3.1.1
   glycerone phosphate <-> D-glyceraldehyde 3-phosphate  (intracellular)
   Genes: GOX2217 or GOX2284 or MetaCyc_GHB3_2215_MONOMER or MetaCyc_GHB3_2282_MONOMER

4. Sedoheptulose-7-phosphate:D-glyceraldehyde-3-phosphate glycolaldehyde transferase (MNXR56324_i), EC 2.2.1.1
   sedoheptulose 7-phosphate(2-) + D-glyceraldehyde 3-phosphate <-> D-xylulose 5-phosphate(2-) + D-ribose 5-phosphate  (intracellular)
   Genes: GOX1703 or MetaCyc_GHB3_1701_MONOMER

5. D-ribose-5-phosphate aldose-ketose-isomerase (MNXR55894_i), EC 5.3.1.20, 5.3.1.6
   D-ribulose 5-phosphate(2-) <-> D-ribose 5-phosphate  (intracellular)
   Genes: GOX1708 or GOX2218 or MetaCyc_GHB3_1706_MONOMER or MetaCyc_GHB3_2216_MONOMER

6. D-Ribulose-5-phosphate 3-epimerase (MNXR4653_i), EC 5.1.3.1
   D-xylulose 5-phosphate(2-) <-> D-ribulose 5-phosphate(2-)  (intracellular)
   Genes: GOX1352 or MetaCyc_GHB3_1350_MONOMER

7. D-Fructose 6-phosphate:D-glyceraldehyde-3-phosphate glycolaldehyde transferase (MNXR35646_i), EC 2.2.1.1
   D-xylulose 5-phosphate(2-) + D-erythrose 4-phosphate(2-) <-> D-glyceraldehyde 3-phosphate + beta-D-fructofuranose 6-phosphate(2-)  (intracellular)
   Genes: GOX1703 or MetaCyc_GHB3_1701_MONOMER

8. D-glyceraldehyde-3-phosphate:NADP+ oxidoreductase (phosphorylating) (MNXR2550_i), EC 1.2.1.13, 1.2.1.59
   H(+) + 3-phosphonato-D-glyceroyl phosphate(4-) + NADPH <-> NADP(+) + D-glyceraldehyde 3-phosphate + phosphate  (intracellular)
   Genes: GOX0508

9. (S)-Malate:NADP+ oxidoreductase(oxaloacetate-decarboxylating) (MNXR3471_i), EC 1.1.1.38, 1.1.1.39, 1.1.1.40, 4.1.1.3
   CO(2) + pyruvate + NADPH <-> NADP(+) + (S)-malate  (intracellular)

10. (S)-malate:NAD+ oxidoreductase (decarboxylating) (MNXR3470_i), EC 1.1.1.38, 1.1.1.39, 1.1.1.40, 4.1.1.3
   NAD(+) + (S)-malate <-> NADH(2-) + CO(2) + pyruvate  (intracellular)

11. phosphate:oxaloacetate carboxy-lyase (adding phosphate;phosphoenolpyruvate-forming) (MNXR4381_i), EC 4.1.1.31
   H(+) + oxaloacetate + phosphate <-> CO(2) + H2O + phosphoenolpyruvate  (intracellular)
   Genes: GOX0102

12. ATP:oxaloacetate carboxy-lyase (transphosphorylating;phosphoenolpyruvate-forming) (MNXR4383_i), EC 4.1.1.49
   CO(2) + ADP + phosphoenolpyruvate <-> ATP + oxaloacetate  (intracellular)
   Genes: GOX0102 or MetaCyc_GHB3_102_MONOMER

13. L-Aspartate:2-oxoglutarate aminotransferase (MNXR32641_i), EC 2.6.1.1
   oxaloacetate + L-glutamate <-> 2-oxoglutarate + L-aspartate(1-)  (intracellular)
   Genes: GOX0190 or MetaCyc_GHB3_189_MONOMER or MetaCyc_GHB3_190_MONOMER

14. L-Alanine:2-oxoglutarate aminotransferase (MNXR32635_i), EC 2.6.1.2
   pyruvate + L-glutamate <-> 2-oxoglutarate + L-alanine zwitterion  (intracellular)
   Genes: GOX0190

15. (S)-malate:NAD+ oxidoreductase (MNXR3464_i), EC 1.1.1.299, 1.1.1.37, 1.1.1.38
   H(+) + NADH(2-) + oxaloacetate <-> NAD(+) + (S)-malate  (intracellular)

16. D-Fructose-1,6-bisphosphate 1-phosphohydrolase (MNXR39683_i), EC 3.1.3.11
   H2O + D-fructofuranose 1,6-bisphosphate(4-) <-> beta-D-fructofuranose 6-phosphate(2-) + phosphate  (intracellular)
   Genes: GOX1516 or MetaCyc_GHB3_1514_MONOMER

17. Sedoheptulose 1,7-bisphosphate D-glyceraldehyde-3-phosphate-lyase (MNXR2186_i), EC 4.1.2.-, 4.1.2.13
   D-erythrose 4-phosphate(2-) + glycerone phosphate <-> sedoheptulose 1,7-bisphosphate(4-)  (intracellular)
   Genes: GOX0780 or GOX1540

18. ATP:3-phospho-D-glycerate 1-phosphotransferase (MNXR4189_i), EC 2.7.2.3
   3-phosphonato-D-glyceroyl phosphate(4-) + ADP <-> 3-phospho-D-glycerate + ATP  (intracellular)
   Genes: GOX0507 or MetaCyc_GHB3_505_MONOMER

Genes: GOX0780, GOX1540, MetaCyc_GHB3_778_MONOMER, MetaCyc_GHB3_1538_MONOMER, GOX0508, MetaCyc_GHB3_506_MONOMER, GOX2217, GOX2284, MetaCyc_GHB3_2215_MONOMER, MetaCyc_GHB3_2282_MONOMER, GOX1516, MetaCyc_GHB3_1514_MONOMER, GOX0507, MetaCyc_GHB3_505_MONOMER, GOX1703, MetaCyc_GHB3_1701_MONOMER, GOX1708, GOX2218, MetaCyc_GHB3_1706_MONOMER, MetaCyc_GHB3_2216_MONOMER, GOX1352, MetaCyc_GHB3_1350_MONOMER, GOX0190, MetaCyc_GHB3_189_MONOMER, MetaCyc_GHB3_190_MONOMER, GOX0102, MetaCyc_GHB3_102_MONOMER